One subsystem of AGORA2 Escherichia coli KTE83, a genome-scale metabolic model of Escherichia coli KTE83, version 2.01: 31 reactions and 43 genes.

1. 5-dehydro-D-gluconate reductase, EC 1.1.1.69
   5-Dehydro-D-gluconate + H+ + NADPH ⇌ D-gluconate + NADP+  (cytosol)
   Genes: A1W1_RS22955 or WP_000998695.1
   MetaNetX MNXR7181

2. Gluconate dehydratase, EC 4.2.1.39
   D-gluconate → 2-Dehydro-3-deoxy-D-gluconate + H2O  (cytosol)
   Genes: WP_001273738.1
   MetaNetX MNXR7637

3. gluconokinase, EC 2.7.1.12
   ATP + D-gluconate → 6-Phospho-D-gluconate + ADP + H+  (cytosol)
   Genes: (A1W1_RS02905 or WP_000108330.1 or A1W1_RS22945) or (A1W1_RS22945 or WP_000108330.1 or A1W1_RS02905)
   Rhea 19436; KEGG R01737; MetaNetX MNXR100390

4. 6-phosphogluconate dehydratase, EC 4.2.1.12
   6-Phospho-D-gluconate → 2-Dehydro-3-deoxy-D-gluconate 6-phosphate + H2O  (cytosol)
   Genes: 1182689.3.2144_2.peg
   MetaNetX MNXR1874

5. 2-dehydro-3-deoxy-phosphogluconate aldolase, EC 4.1.2.14
   2-Dehydro-3-deoxy-D-gluconate 6-phosphate → Glyceraldehyde 3-phosphate + Pyruvate  (cytosol)

6. 2-Deoxy-D-ribose-5-phosphate acetaldehyde-lyase, EC 4.1.2.4
   2-deoxy-D-ribose 5-phosphate(2-) ⇌ Acetaldehyde + Glyceraldehyde 3-phosphate  (cytosol)
   Genes: A1W1_RS22215 or WP_000776031.1
   MetaNetX MNXR50871

7. Transaldolase, EC 2.2.1.2
   Glyceraldehyde 3-phosphate + Sedoheptulose 7-phosphate ⇌ D-Erythrose 4-phosphate + D-Fructose 6-phosphate  (cytosol)
   Genes: 1182689.3.2873_41.peg or 1182689.3.5089_41.peg
   KEGG R01827; MetaNetX MNXR104715

8. Sedoheptulose 1,7-bisphosphate D-glyceraldehyde-3-phosphate-lyase, EC 4.1.2.13
   Sedoheptulose 1,7-bisphosphate ⇌ Dihydroxyacetone phosphate + D-Erythrose 4-phosphate  (cytosol)
   Genes: A1W1_RS05715 or A1W1_RS09725 or WP_000440775.1
   MetaNetX MNXR2186

9. Transketolase, EC 2.2.1.1
   D-Erythrose 4-phosphate + D-xylulose 5-phosphate(2-) ⇌ D-Fructose 6-phosphate + Glyceraldehyde 3-phosphate  (cytosol)
   Genes: 1182689.3.2874_42.peg or 1182689.3.3386_42.peg
   KEGG R01830; MetaNetX MNXR104869

10. D-xylulose-5-phosphate:thiamin diphosphate glycolaldehydetransferase
   H+ + Thiamine diphosphate + D-xylulose 5-phosphate(2-) ⇌ alpha,beta-Dihydroxyethyl-ThDP + Glyceraldehyde 3-phosphate  (cytosol)
   Genes: WP_000006832.1

11. Transketolase, EC 2.2.1.1
   alpha-D-Ribose 5-phosphate + D-xylulose 5-phosphate(2-) ⇌ Glyceraldehyde 3-phosphate + Sedoheptulose 7-phosphate  (cytosol)
   Genes: 1182689.3.2874_42.peg or 1182689.3.3386_42.peg
   MetaNetX MNXR104868

12. ATPSedoheptulose 7-phosphate 1-phosphotransferase, EC 2.7.1.11
   ATP + Sedoheptulose 7-phosphate → ADP + H+ + Sedoheptulose 1,7-bisphosphate  (cytosol)
   Genes: A1W1_RS00270
   MetaNetX MNXR4174

13. Phosphogluconate Dehydrogenase, EC 1.1.1.351, 1.1.1.44
   6-Phospho-D-gluconate + NADP+ → CO2 + NADPH + D-ribulose 5-phosphate(2-)  (cytosol)
   Genes: 1182689.3.2420_18.peg
   Rhea 10119; KEGG R01528; MetaNetX MNXR100389

14. Ribulose 5-Phosphate 3-Epimerase, EC 5.1.3.1
   D-ribulose 5-phosphate(2-) ⇌ D-xylulose 5-phosphate(2-)  (cytosol)
   Genes: A1W1_RS03190 or WP_000816280.1
   KEGG R01529; MetaNetX MNXR104083

15. Ribose-5-Phosphate Isomerase, EC 5.3.1.6
   alpha-D-Ribose 5-phosphate ⇌ D-ribulose 5-phosphate(2-)  (cytosol)
   Genes: 1182689.3.4697_40.peg
   MetaNetX MNXR104084

16. Deoxyribokinase, EC 2.7.1.15
   ATP + 2-deoxy-D-ribose → 2-deoxy-D-ribose 5-phosphate(2-) + ADP + H+  (cytosol)
   Genes: WP_000621642.1 or A1W1_RS01055 or WP_001309865.1
   Rhea 30874; KEGG R02750; MetaNetX MNXR97781

17. 2-Deoxy-D-Ribose 1-Phosphate 1, 5-Phosphomutase Ec:5.4.2.7
   2-Deoxy-D-ribose 1-phosphate ⇌ 2-deoxy-D-ribose 5-phosphate(2-)  (cytosol)
   Genes: (WP_000090575.1 or A1W1_RS22205 or WP_000816471.1) or A1W1_RS23540
   MetaNetX MNXR4396

18. glucose 6-phosphate dehydrogenase
   D-Glucose 6-phosphate + NADP+ → 6-phospho-D-glucono-1,5-lactone + H+ + NADPH  (cytosol)
   Genes: A1W1_RS11530 or WP_000301727.1

19. 6-Phosphogluconolactonase, EC 3.1.1.31
   6-phospho-D-glucono-1,5-lactone + H2O → 6-Phospho-D-gluconate + H+  (cytosol)
   Genes: 1182689.3.797_32.peg
   Rhea 12559; KEGG R02035; MetaNetX MNXR102539

20. Glucose dehydrogenase (ubiquinone-8 as acceptor), periplasmatic
   D-glucose [periplasm] + H2O [periplasm] + Ubiquinone-8 [cytosol] → D-gluconate [periplasm] + H+ [periplasm] + Ubiquinol-8 [cytosol]

21. beta-D-Glucose:quinone 1-oxoreductase (menaquinone)
   beta D-glucose + Menaquinone 8 ⇌ Gluconolactone + Menaquinol 8  (cytosol)
   Genes: 1182689.3.5208_17.peg

22. beta-D-Glucose:quinone 1-oxoreductase (ubiquinone), irreversible
   beta D-glucose + Ubiquinone-8 → Gluconolactone + Ubiquinol-8  (cytosol)
   Genes: 1182689.3.5208_17.peg

23. ATP:Sedoheptulose 1-Phosphotransferase, EC 2.7.1.3
   Sedoheptulose + ATP ⇌ Sedoheptulose 1-phosphate + ADP + H+  (cytosol)
   Genes: A1W1_RS24390
   KEGG R03819

24. L-idonate 5-dehydrogenase, EC 1.1.1.264
   5-Dehydro-D-gluconate + H+ + NADH ⇌ L-Idonate + NAD+  (cytosol)
   Genes: (WP_001197411.1 or A1W1_RS22950) or (A1W1_RS22950 or WP_001197411.1)
   MetaNetX MNXR21918

25. L-indonate 5-dehydrogenase (NADP), EC 1.1.1.264
   5-Dehydro-D-gluconate + H+ + NADPH → L-Idonate + NADP+  (cytosol)
   Genes: (WP_001197411.1 or A1W1_RS22950) or (WP_001197411.1 or A1W1_RS22950)
   MetaNetX MNXR6719

26. Phosphopentomutase, EC 5.4.2.-, 5.4.2.2, 5.4.2.7
   alpha-D-Ribose 1-phosphate ⇌ alpha-D-Ribose 5-phosphate  (cytosol)
   Genes: (A1W1_RS22205 or WP_000090575.1 or WP_000816471.1) or A1W1_RS23540
   MetaNetX MNXR103115

27. Phosphoribosylpyrophosphate Synthetase, EC 2.7.6.1
   ATP + alpha-D-Ribose 5-phosphate ⇌ AMP + H+ + 5-Phospho-alpha-D-ribose 1-diphosphate  (cytosol)
   Genes: WP_001298109.1 or A1W1_RS14995
   MetaNetX MNXR103215

28. Ribokinase, EC 2.7.1.15
   ATP + D-ribose → ADP + H+ + alpha-D-Ribose 5-phosphate  (cytosol)
   Genes: WP_001309865.1 or A1W1_RS01055 or WP_000621642.1
   MetaNetX MNXR103431

29. D-Ribulokinase, EC 2.7.1.47
   ATP + D-ribulose → ADP + H+ + D-ribulose 5-phosphate(2-)  (cytosol)
   Genes: (A1W1_RS21790 or WP_000951845.1) or (A1W1_RS09690 or WP_001195596.1)

30. L-ribulokinase (L-ribulose), EC 2.7.1.16
   ATP + L-Ribulose → ADP + H+ + L-Ribulose 5-phosphate  (cytosol)
   Genes: WP_000951845.1 or A1W1_RS21790
   MetaNetX MNXR5448

31. Xylulokinase, EC 2.7.1.17
   ATP + D-xylulose → ADP + H+ + D-xylulose 5-phosphate(2-)  (cytosol)
   Genes: A1W1_RS02065
   KEGG R01639; MetaNetX MNXR105255

Genes: A1W1_RS22955, WP_000998695.1, WP_000621642.1, A1W1_RS01055, WP_001309865.1, A1W1_RS22215, WP_000776031.1, 1182689.3.2144_2.peg, A1W1_RS05715, A1W1_RS09725, WP_000440775.1, A1W1_RS11530, WP_000301727.1, WP_001273738.1, 1182689.3.2420_18.peg, A1W1_RS02905, WP_000108330.1, A1W1_RS22945, 1182689.3.5208_17.peg, A1W1_RS24390, WP_001197411.1, A1W1_RS22950, A1W1_RS00270, 1182689.3.797_32.peg, A1W1_RS22205, WP_000090575.1, WP_000816471.1, A1W1_RS23540, WP_001298109.1, A1W1_RS14995, A1W1_RS21790, WP_000951845.1, A1W1_RS09690, WP_001195596.1, A1W1_RS03190, WP_000816280.1, 1182689.3.4697_40.peg, 1182689.3.2873_41.peg, 1182689.3.5089_41.peg, WP_000006832.1, 1182689.3.2874_42.peg, 1182689.3.3386_42.peg, A1W1_RS02065

Subsystem: Pentose phosphate pathway